iCN718 strain model 480119.5: Folate biosynthesis
Organism: Acinetobacter baumannii strain 480119.5
14 reactions and 16 genes.

1. GTP cyclohydrolase I, EC 3.5.4.16
   GTP C10H12N5O14P3 + H2O => 2-Amino-4-hydroxy-6-(erythro-1,2,3-trihydroxypropyl)dihydropteridine triphosphate + Formate + H+  (cytosol)
   Genes: ABAYE1113

2. 6-pyruvoyltetrahydropterin synthase, EC 4.2.3.12
   2-Amino-4-hydroxy-6-(erythro-1,2,3-trihydroxypropyl)dihydropteridine triphosphate => 6-Pyruvoyl-5,6,7,8-tetrahydropterin + Inorganic triphosphate  (cytosol)
   Genes: ABAYE2067

3. Alkaline phosphatase  Dihydroneopterin, EC 3.1.3.1
   2-Amino-4-hydroxy-6-(erythro-1,2,3-trihydroxypropyl)dihydropteridine triphosphate + 3 H2O <=> Dihydroneopterin + 2 H+ + 3 Phosphate  (cytosol)
   Genes: ABAYE0811

4. Dihydroneopterin aldolase
   Dihydroneopterin <=> 2 Amino 4 hydroxy 6 hydroxymethyl 7 8 dihydropteridine C7H9N5O2 + Glycolaldehyde  (cytosol)
   Genes: ABAYE1417

5. 2-amino-4-hydroxy-6-hydroxymethyldihydropteridine diphosphokinase
   2 Amino 4 hydroxy 6 hydroxymethyl 7 8 dihydropteridine C7H9N5O2 + ATP C10H12N5O13P3 => 2 Amino 4 hydroxy 6 hydroxymethyl 7 8 dihydropteridine diphosphate C7H8N5O8P2 + AMP C10H12N5O7P + H+  (cytosol)
   Genes: ABAYE1418 or ABAYE3176

6. DHPSSS
   2 Amino 4 hydroxy 6 hydroxymethyl 7 8 dihydropteridine diphosphate C7H8N5O8P2 + 4-Aminobenzoate => Dihydropteroate  (cytosol)
   Genes: ABAYE0807 or ABAYE3568 or ABAYE3612 or ABAYE3616

7. Dihydrofolate synthase, EC 6.3.2.12, 6.3.2.17
   ATP C10H12N5O13P3 + Dihydropteroate + L-Glutamate => ADP C10H12N5O10P2 + 7,8-Dihydrofolate + H+ + Phosphate  (cytosol)
   Genes: ABAYE0615

8. Dihydropteroate synthase
   2 Amino 4 hydroxy 6 hydroxymethyl 7 8 dihydropteridine C7H9N5O2 + 4-Aminobenzoate => Dihydropteroate + H2O  (cytosol)
   Genes: ABAYE0807 or ABAYE3568 or ABAYE3612 or ABAYE3616

9. Dihydroneopterin monophosphate dephosphorylase, EC 3.6.1, 3.6.1.-
   Dihydroneopterin monophosphate + H2O => Dihydroneopterin + Phosphate  (cytosol)
   Genes: ABAYE3429

10. 4-amino-4-deoxychorismate synthase, EC 2.6.1.85
   Chorismate + L-Glutamine => 4-amino-4-deoxychorismate + L-Glutamate  (cytosol)
   Genes: ABAYE0931

11. 4-aminobenzoate synthase, EC 4.1.3.38
   4-amino-4-deoxychorismate => 4-Aminobenzoate + H+ + Pyruvate  (cytosol)
   Genes: ABAYE3129

12. Dihydrofolate:NAD+ oxidoreductase, EC 1.5.1.3
   Folate + H+ + NADH => 7,8-Dihydrofolate + NAD+  (cytosol)
   Genes: ABAYE3315 or ABAYE3644

13. 5,6,7,8-Tetrahydrofolate:NAD+ oxidoreductase, EC 1.5.1.3
   Folate + 2 H+ + 2 NADH => 2 NAD+ + 5,6,7,8-Tetrahydrofolate  (cytosol)
   Genes: ABAYE3315 or ABAYE3644

14. 5,6,7,8-Tetrahydrofolate:NADP+ oxidoreductase, EC 1.5.1.3
   Folate + 2 H+ + 2 NADPH => 2 NADP+ + 5,6,7,8-Tetrahydrofolate  (cytosol)
   Genes: ABAYE3315 or ABAYE3644